Transport, Outer Membrane Porin in Shigella flexneri 2a str. 2457T (part 2 of 2)
Subsystem of Shigella flexneri 2a str. 2457T (cnapy-org/metabolic-pathway-maps), a genome-scale metabolic model of Shigella flexneri 2a str. 2457T. It holds 271 reactions and 8 genes.

- Glycerol 2-phosphate [extracellular space] <-> Glycerol 2-phosphate [periplasm]. Glycerol-2-phosphate transport via diffusion (extracellular to periplasm), encoded by ompF or ompC or phoE or ompN.
- Glycerol 3-phosphate [extracellular space] <-> Glycerol 3-phosphate [periplasm]. Glycerol-3-phosphate transport via diffusion (extracellular to periplasm), encoded by ompN or phoE or ompF or ompC.
- (R)-Glycerate [extracellular space] <-> (R)-Glycerate [periplasm]. D-glycerate transport via diffusion (extracellular to periplasm), encoded by ompN or phoE or ompF or ompC.
- Glycolate [extracellular space] <-> Glycolate [periplasm]. Glycolate transport via diffusion (extracellular to periplasm), encoded by ompN or phoE or ompF or ompC.
- Glycerol [extracellular space] <-> Glycerol [periplasm]. Glycerol transport via diffusion (extracellular to periplasm), encoded by ompN or phoE or ompF or ompC.
- Glycine [extracellular space] <-> Glycine [periplasm]. Glycine transport via diffusion (extracellular to periplasm), encoded by ompN or phoE or ompF or ompC.
- GMP [extracellular space] <-> GMP [periplasm]. GMP transport via diffusion (extracellular to periplasm), encoded by phoE or ompN or ompC or ompF.
- Guanosine [extracellular space] <-> Guanosine [periplasm]. Guanosine transport via diffusion (extracellular to periplasm), encoded by ompN or phoE or ompF or ompC.
- Oxidized glutathione [extracellular space] <-> Oxidized glutathione [periplasm]. Glutathione (ox) transport via diffusion (extracellular to periplasm), encoded by ompN or phoE or ompF or ompC.
- Reduced glutathione [extracellular space] <-> Reduced glutathione [periplasm]. Glutathione transport via diffusion (extracellular to periplasm), encoded by ompN or phoE or ompF or ompC.
- GTP [extracellular space] <-> GTP [periplasm]. GTP transport via diffusion (extracellular to periplasm), encoded by ompN or phoE or ompF or ompC.
- Hydrogen peroxide [extracellular space] <-> Hydrogen peroxide [periplasm]. Hydrogen peroxide transport via diffusion (external), encoded by ompN or phoE or ompF or ompC.
- H2O [extracellular space] <-> H2O [periplasm]. H2O transport via diffusion (extracellular to periplasm), encoded by ompN or ompC or ompA or thrL or ompL or phoE or ompF.
- Hydrogen sulfide [extracellular space] <-> Hydrogen sulfide [periplasm]. H2s transport via diffusion (extracellular to periplasm), encoded by ompN or phoE or ompF or ompC.
- H2 [extracellular space] <-> H2 [periplasm]. Hydrogen transport via diffusion (extracellular to periplasm), encoded by ompN or phoE or ompF or ompC.
- 3-hydroxycinnamic acid [extracellular space] <-> 3-hydroxycinnamic acid [periplasm]. 3-hydroxycinnamic acid transport via diffusion (extracellular to periplasm), encoded by ompN or phoE or ompF or ompC.
- Hg2+ [extracellular space] <-> Hg2+ [periplasm]. Mercury (Hg+2) transport via diffusion (extracellular to periplasm), encoded by ompN or phoE or ompF or ompC.
- L-Histidine [extracellular space] <-> L-Histidine [periplasm]. L-histidine transport via diffusion (extracellular to periplasm), encoded by ompN or phoE or ompF or ompC.
- L-Homoserine [extracellular space] <-> L-Homoserine [periplasm]. L-homoserine transport via diffusion (extracellular to periplasm), encoded by ompN or phoE or ompF or ompC.
- 3-(3-hydroxy-phenyl)propionate [extracellular space] <-> 3-(3-hydroxy-phenyl)propionate [periplasm]. 3-(3-hydroxyphenyl)propionate transport via diffusion (extracellular to periplasm), encoded by ompC or ompF or ompN or phoE.
- Hexanoate (n-C6:0) [extracellular space] <-> Hexanoate (n-C6:0) [periplasm]. Hexanoate transport via diffusion (extracellular to periplasm), encoded by ompF or ompC or phoE or ompN.
- Hypoxanthine [extracellular space] <-> Hypoxanthine [periplasm]. Hypoxanthine transport via diffusion (extracellular to periplasm), encoded by ompN or phoE or ompF or ompC.
- H+ [extracellular space] <-> H+ [periplasm]. Proton transport via diffusion (extracellular to periplasm), encoded by ompC or ompF or ompN or phoE.
- L-Idonate [extracellular space] <-> L-Idonate [periplasm]. L-idonate transport via diffusion (extracellular to periplasm), encoded by ompN or phoE or ompF or ompC.
- L-Isoleucine [extracellular space] <-> L-Isoleucine [periplasm]. L-isoleucine transport via diffusion (extracellular to periplasm), encoded by ompN or phoE or ompF or ompC.
- IMP [extracellular space] <-> IMP [periplasm]. IMP transport via diffusion (extracellular to periplasm), encoded by ompN or phoE or ompF or ompC.
- Indole [extracellular space] <-> Indole [periplasm]. Indole transport via diffusion (extracellular to periplasm), encoded by ompN or phoE or ompF or ompC.
- Myo-Inositol [extracellular space] <-> Myo-Inositol [periplasm]. Inositol transport via diffusion (extracellular to periplasm), encoded by ompN or phoE or ompF or ompC.
- Isethionic acid [extracellular space] <-> Isethionic acid [periplasm]. Isethionate transport via diffusion (extracellular to periplasm), encoded by ompN or phoE or ompF or ompC.
- Potassium [extracellular space] <-> Potassium [periplasm]. Potassium transport via diffusion (extracellular to periplasm), encoded by ompN or phoE or ompF or ompC.
- L-Lactate [extracellular space] <-> L-Lactate [periplasm]. L-lactate transport via diffusion (extracellular to periplasm), encoded by ompC or ompF or ompN or phoE.
- L-alanine-D-glutamate [extracellular space] <-> L-alanine-D-glutamate [periplasm]. L-alanyl-D-glutamate transport via diffusion (extracellular to periplasm), encoded by phoE or ompC or ompN or ompF.
- L-alanine-L-glutamate [extracellular space] <-> L-alanine-L-glutamate [periplasm]. L-alanyl-L-glutamate transport via diffusion (extracellular to periplasm), encoded by phoE or ompC or ompN or ompF.
- Lactose [extracellular space] <-> Lactose [periplasm]. Lactose transport via diffusion (extracellular to periplasm), encoded by ompN or phoE or ompF or ompC.
- L-Leucine [extracellular space] <-> L-Leucine [periplasm]. L-leucine transport via diffusion (extracellular to periplasm), encoded by ompN or phoE or ompF or ompC.
- Lipoate [extracellular space] <-> Lipoate [periplasm]. Lipoate transport via diffusion (extracellular to periplasm), encoded by ompF or ompN or ompC or phoE.
- L-Lysine [extracellular space] <-> L-Lysine [periplasm]. L-lysine transport via diffusion (extracellular to periplasm), encoded by ompN or phoE or ompF or ompC.
- L-Lyxose [extracellular space] <-> L-Lyxose [periplasm]. L-Lyxose transport via diffusion (extracellular to periplasm), encoded by ompN or phoE or ompF or ompC.
- D-Malate [extracellular space] <-> D-Malate [periplasm]. D-Malate transport via diffusion (extracellular to periplasm), encoded by phoE or ompC or ompN or ompF.
- L-Malate [extracellular space] <-> L-Malate [periplasm]. Malate transport via diffusion (extracellular to periplasm), encoded by ompN or phoE or ompF or ompC.
- D-Mannose 6-phosphate [extracellular space] <-> D-Mannose 6-phosphate [periplasm]. Mannose 6-phosphate transport via diffusion (extracellular to periplasm), encoded by ompN or phoE or ompF or ompC.
- 2(alpha-D-Mannosyl)-D-glycerate [extracellular space] <-> 2(alpha-D-Mannosyl)-D-glycerate [periplasm]. 2-O-alpha-mannosyl-D-glycerate transport via diffusion (extracellular to periplasm), encoded by ompN or phoE or ompF or ompC.
- D-Mannose [extracellular space] <-> D-Mannose [periplasm]. D-mannose transport via diffusion (extracellular to periplasm), encoded by ompN or phoE or ompF or ompC.
- Melibiose [extracellular space] <-> Melibiose [periplasm]. Melibiose transport via diffusion (extracellular to periplasm), encoded by ompN or phoE or ompF or ompC.
- Methanol [extracellular space] <-> Methanol [periplasm]. Methanol transport via diffusion (extracellular to periplasm), encoded by ompC or ompN or ompF or phoE.
- D-Methionine [extracellular space] <-> D-Methionine [periplasm]. D-methionine transport via diffusion (extracellular to periplasm), encoded by ompN or phoE or ompF or ompC.
- L-Methionine Sulfoxide [extracellular space] <-> L-Methionine Sulfoxide [periplasm]. L-methionine S-oxide diffusion (extracellular), encoded by ompN or phoE or ompF or ompC.
- L-methionine-R-sulfoxide [extracellular space] <-> L-methionine-R-sulfoxide [periplasm]. L-methionine R-oxide diffusion (extracellular), encoded by ompN or phoE or ompF or ompC.
- L-Methionine [extracellular space] <-> L-Methionine [periplasm]. L-methionine transport via diffusion (extracellular to periplasm), encoded by ompN or phoE or ompF or ompC.
- Magnesium [extracellular space] <-> Magnesium [periplasm]. Magnesium (Mg+2) transport via diffusion (extracellular to periplasm), encoded by ompN or phoE or ompF or ompC.
- Minocycline [extracellular space] <-> Minocycline [periplasm]. Minocycline transport via diffusion (extracellular to periplasm), encoded by ompF or ompN or ompC or phoE.
- S-Methyl-L-methionine [extracellular space] <-> S-Methyl-L-methionine [periplasm]. S-methyl-L-methionine transport via diffusion (extracellular to periplasm), encoded by ompN or phoE or ompF or ompC.
- D-Mannitol [extracellular space] <-> D-Mannitol [periplasm]. Mannitol transport via diffusion (extracellular to periplasm), encoded by ompN or phoE or ompF or ompC.
- Mn2+ [extracellular space] <-> Mn2+ [periplasm]. Manganese (Mn+2) transport via diffusion (extracellular to periplasm), encoded by ompN or phoE or ompF or ompC.
- Molybdate [extracellular space] <-> Molybdate [periplasm]. Molybdate transport via diffusion (extracellular to periplasm), encoded by ompN or phoE or ompF or ompC.
- Methanesulfonate [extracellular space] <-> Methanesulfonate [periplasm]. Methanesulfonate transport via diffusion (extracellular to periplasm), encoded by ompN or phoE or ompF or ompC.
- Nitrous oxide [extracellular space] <-> Nitrous oxide [periplasm]. Nitrious oxide transport via diffusion (extracellular to periplasm), encoded by ompN or phoE or ompF or ompC.
- Nicotinate [extracellular space] <-> Nicotinate [periplasm]. Nicotinic acid transport via diffusion (extracellular to periplasm), encoded by ompN or phoE or ompF or ompC.
- Sodium [extracellular space] <-> Sodium [periplasm]. Sodium transport via diffusion (extracellular to periplasm), encoded by ompN or phoE or ompF or ompC.
- Ammonium [extracellular space] <-> Ammonium [periplasm]. Ammonia transport via diffusion (extracellular to periplasm), encoded by ompN or phoE or ompF or ompC.
- Nickel [extracellular space] <-> Nickel [periplasm]. Nickel transport via diffusion (extracellular to periplasm), encoded by ompN or phoE or ompF or ompC.
- NMN [extracellular space] <-> NMN [periplasm]. NMN transport via diffusion (extracellular to periplasm), encoded by ompN or phoE or ompF or ompC.
- Nitrite [extracellular space] <-> Nitrite [periplasm]. Nitrite transport via diffusion (extracellular to periplasm), encoded by ompN or phoE or ompF or ompC.
- Nitrate [extracellular space] <-> Nitrate [periplasm]. Nitrate transport via diffusion (extracellular to periplasm), encoded by ompF or ompN or phoE or ompC.
- Nitric oxide [extracellular space] <-> Nitric oxide [periplasm]. Nitric oxide transport via diffusion (extracellular to periplasm), encoded by ompN or phoE or ompF or ompC.
- Superoxide anion [extracellular space] <-> Superoxide anion [periplasm]. Superoxide anion transport via diffusion (extracellular to periplasm), encoded by phoE or ompN or ompC or ompF.
- O2 [extracellular space] <-> O2 [periplasm]. Oxygen transport via diffusion (extracellular to periplasm), encoded by ompN or phoE or ompF or ompC.
- Octanoate (n-C8:0) [extracellular space] <-> Octanoate (n-C8:0) [periplasm]. Octanoate transport via diffusion (extracellular to periplasm), encoded by ompN or phoE or ompF or ompC.
- Ornithine [extracellular space] <-> Ornithine [periplasm]. Ornithine transport via diffusion (extracellular to periplasm), encoded by ompN or phoE or ompF or ompC.
- Orotate [extracellular space] <-> Orotate [periplasm]. Orotate transport via diffusion (extracellular to periplasm), encoded by ompF or ompC or ompN or phoE.
- Phenylacetaldehyde [extracellular space] <-> Phenylacetaldehyde [periplasm]. Phenethylacetaldehyde transport via diffusion (extracellular to periplasm), encoded by ompN or phoE or ompF or ompC.
- Phenethylamine [extracellular space] <-> Phenethylamine [periplasm]. Phenethylamine transport via diffusion (extracellular to periplasm), encoded by ompN or phoE or ompF or ompC.
- L-Phenylalanine [extracellular space] <-> L-Phenylalanine [periplasm]. L-phenylalanine transport via diffusion (extracellular to periplasm), encoded by ompN or phoE or ompF or ompC.
- Phosphate [extracellular space] <-> Phosphate [periplasm]. Phosphate transport via diffusion (extracellular to periplasm), encoded by ompN or phoE or ompF or ompC.
- (R)-Pantothenate [extracellular space] <-> (R)-Pantothenate [periplasm]. Pantothenate transport via diffusion (extracellular to periplasm), encoded by ompN or phoE or ompF or ompC.
- Propanal [extracellular space] <-> Propanal [periplasm]. Propanal transport via diffusion (extracellular to periplasm), encoded by ompN or phoE or ompF or ompC.
- Propionate (n-C3:0) [extracellular space] <-> Propionate (n-C3:0) [periplasm]. Propionate transport via diffusion, encoded by ompC or ompN or ompF or phoE.
- Phenylpropanoate [extracellular space] <-> Phenylpropanoate [periplasm]. 3-phenylpropionate transport via diffusion (extracellular to periplasm), encoded by ompN or phoE or ompF or ompC.
- Phosphonate [extracellular space] <-> Phosphonate [periplasm]. Phosphonate transport via diffusion (extracellular to periplasm), encoded by ompN or phoE or ompF or ompC.
- L-Prolinylglycine [extracellular space] <-> L-Prolinylglycine [periplasm]. L-Prolinylglycine transport via diffusion (extracellular to periplasm), encoded by ompN or phoE or ompF or ompC.
- L-Proline [extracellular space] <-> L-Proline [periplasm]. L-proline transport via diffusion (extracellular to periplasm), encoded by phoE or ompN or ompC or ompF.
- Psicoselysine [extracellular space] <-> Psicoselysine [periplasm]. Psicoselysine transporter via diffusion (extracellular), encoded by phoE or ompC or ompN or ompF.
- O-Phospho-L-serine [extracellular space] <-> O-Phospho-L-serine [periplasm]. Phospho-L-serine transport via diffusion (extracellular to periplasm), encoded by ompN or phoE or ompF or ompC.
- Putrescine [extracellular space] <-> Putrescine [periplasm]. Putrescine transport via diffusion (extracellular to periplasm), encoded by ompN or phoE or ompF or ompC.
- Pyridoxamine [extracellular space] <-> Pyridoxamine [periplasm]. Pyridoxamine transport via diffusion (extracellular), encoded by ompN or ompC or ompF or phoE.
- Pyridoxine [extracellular space] <-> Pyridoxine [periplasm]. Pyridoxine transport via diffusion (extracellular), encoded by ompN or ompC or ompF or phoE.
- Pyridoxal [extracellular space] <-> Pyridoxal [periplasm]. Pyridoxal transport via diffusion (extracellular), encoded by ompN or ompC or ompF or phoE.
- Pyruvate [extracellular space] <-> Pyruvate [periplasm]. Pyruvate transport via diffusion (extracellular to periplasm), encoded by ompN or phoE or ompF or ompC.
- Quinate [extracellular space] <-> Quinate [periplasm]. Quinate transport via diffusion (extracellular to periplasm), encoded by phoE or ompC or ompN or ompF.
- Alpha-D-Ribose 5-phosphate [extracellular space] <-> Alpha-D-Ribose 5-phosphate [periplasm]. Ribose 5-phosphate transport via diffusion (extracellular to periplasm), encoded by ompN or phoE or ompF or ompC.
- D-Ribose [extracellular space] <-> D-Ribose [periplasm]. Ribose transport via diffusion (extracellular to periplasm), encoded by ompN or phoE or ompF or ompC.
- L-Rhamnose [extracellular space] <-> L-Rhamnose [periplasm]. L-rhamnose transport via diffusion (extracellular to periplasm), encoded by ompF or ompC or phoE or ompN.
- D-Sorbitol [extracellular space] <-> D-Sorbitol [periplasm]. D-sorbitol transport via diffusion (extracellular to periplasm), encoded by ompN or phoE or ompF or ompC.
- Selenate [extracellular space] <-> Selenate [periplasm]. Selenate transport via diffusion (extracellular to periplasm), encoded by ompC or ompN or ompF or phoE.
- L-Serine [extracellular space] <-> L-Serine [periplasm]. L-serine transport via diffusion (extracellular to periplasm), encoded by ompN or phoE or ompF or ompC.
- Shikimate [extracellular space] <-> Shikimate [periplasm]. Shikimate transport via diffusion (extracellular to periplasm), encoded by ompN or phoE or ompF or ompC.
- Selenite [extracellular space] <-> Selenite [periplasm]. Selenite transport via diffusion (extracellular to periplasm), encoded by ompC or ompN or ompF or phoE.
- Sulfur dioxide [extracellular space] <-> Sulfur dioxide [periplasm]. SO2 transport via diffusion (extracellular to periplasm), encoded by ompN or phoE or ompF or ompC.
- Sulfite [extracellular space] <-> Sulfite [periplasm]. Sulfite transport via diffusion (extracellular to periplasm), encoded by ompN or phoE or ompF or ompC.
- Sulfate [extracellular space] <-> Sulfate [periplasm]. Sulfate transport via diffusion (extracellular to periplasm), encoded by ompN or phoE or ompF or ompC.
- Spermidine [extracellular space] <-> Spermidine [periplasm]. Spermidine transport via diffusion (extracellular to periplasm), encoded by ompN or phoE or ompF or ompC.
- Succinate [extracellular space] <-> Succinate [periplasm]. Succinate transport via diffusion (extracellular to periplasm), encoded by ompN or phoE or ompF or ompC.
- Sucrose [extracellular space] <-> Sucrose [periplasm]. Sucrose transport transport via diffusion (extracellular to periplasm), encoded by ompN or phoE or ompF or ompC.
- Sulfoacetate [extracellular space] <-> Sulfoacetate [periplasm]. Sulfoaceate transport via diffusion (extracellular to periplasm), encoded by phoE or ompN or ompC or ompF.
- D-tartrate [extracellular space] <-> D-tartrate [periplasm]. D-tartrate transport via diffusion (extracellular to periplasm), encoded by phoE or ompN or ompC or ompF.
- L-tartrate [extracellular space] <-> L-tartrate [periplasm]. Tartrate transport via diffusion (extracellular to periplasm), encoded by ompN or phoE or ompF or ompC.
- Taurine [extracellular space] <-> Taurine [periplasm]. Taurine transport via diffusion (extracellular to periplasm), encoded by ompN or phoE or ompF or ompC.
- Thiocyanate [extracellular space] <-> Thiocyanate [periplasm]. Thiocyanate transport via diffusion (extracellular to periplasm), encoded by ompN or phoE or ompF or ompC.
- Thymidine [extracellular space] <-> Thymidine [periplasm]. Thymidine transport via diffusion (extracellular to periplasm), encoded by ompN or phoE or ompF or ompC.
- Thiamin [extracellular space] <-> Thiamin [periplasm]. Thiamine transport via diffusion (extracellular to periplasm), encoded by ompN or phoE or ompF or ompC.
- L-Threonine O-3-phosphate [extracellular space] <-> L-Threonine O-3-phosphate [periplasm]. Phospho-L-threonine transport via diffusion (extracellular to periplasm), encoded by ompN or phoE or ompF or ompC.
- L-Threonine [extracellular space] <-> L-Threonine [periplasm]. L-threonine transport via diffusion (extracellular to periplasm), encoded by ompN or phoE or ompF or ompC.
- Thymine [extracellular space] <-> Thymine [periplasm]. Thymine transport via diffusion (extracellular to periplasm), encoded by ompC or ompF or ompN or phoE.
- Trimethylamine N-oxide [extracellular space] <-> Trimethylamine N-oxide [periplasm]. Trimethylamine N-oxide transport via diffusion (extracellular to periplasm), encoded by ompN or phoE or ompF or ompC.
- Trimethylamine [extracellular space] <-> Trimethylamine [periplasm]. Trimethylamine transport via diffusion (extracellular to periplasm), encoded by ompN or phoE or ompF or ompC.
- Trehalose [extracellular space] <-> Trehalose [periplasm]. Trehalose transport via diffusion (extracellular to periplasm), encoded by ompN or phoE or ompF or ompC.
- L-Tryptophan [extracellular space] <-> L-Tryptophan [periplasm]. L-tryptophan transport via diffusion (extracellular to periplasm), encoded by ompN or phoE or ompF or ompC.
- Thiosulfate [extracellular space] <-> Thiosulfate [periplasm]. Thiosulfate transport via diffusion (extracellular to periplasm), encoded by ompN or phoE or ompF or ompC.
- Tetracycline [extracellular space] <-> Tetracycline [periplasm]. Tetracycline transport via diffusion (extracellular to periplasm), encoded by ompF or ompN or ompC or phoE.
- Tungstate [extracellular space] <-> Tungstate [periplasm]. Tungstate transport via diffusion (extracellular to periplasm), encoded by phoE or ompC or ompN or ompF.
- Tyramine [extracellular space] <-> Tyramine [periplasm]. Tyramine transport via diffusion (extracellular to periplasm), encoded by ompN or phoE or ompF or ompC.
- Phosphotyrosine [extracellular space] <-> Phosphotyrosine [periplasm]. Phopho-L-tyrosine transport via diffusion (extracellular to periplasm), encoded by ompF or ompC or phoE or ompN.
- L-Tyrosine [extracellular space] <-> L-Tyrosine [periplasm]. L-tyrosine transport via diffusion (extracellular to periplasm), encoded by ompN or phoE or ompF or ompC.
- UDP-N-acetyl-D-glucosamine [extracellular space] <-> UDP-N-acetyl-D-glucosamine [periplasm]. UDP-N-acetyl-D-glucosamine transport via diffusion (extracellular to periplasm), encoded by ompN or phoE or ompF or ompC.
- UDP-N-acetyl-D-galactosamine [extracellular space] <-> UDP-N-acetyl-D-galactosamine [periplasm]. UDP-N-acetyl-D-galactosamine transport via diffusion (extracellular to periplasm), encoded by ompN or phoE or ompF or ompC.
- UDPgalactose [extracellular space] <-> UDPgalactose [periplasm]. UDPgalactose transport via diffusion (extracellular to periplasm), encoded by ompN or phoE or ompF or ompC.
- UDP-D-glucuronate [extracellular space] <-> UDP-D-glucuronate [periplasm]. UDP-D-glucuronate transport via diffusion (extracellular to periplasm), encoded by ompN or phoE or ompF or ompC.
- UDPglucose [extracellular space] <-> UDPglucose [periplasm]. UDPglucose transport via diffusion (extracellular to periplasm), encoded by ompN or phoE or ompF or ompC.
- UMP [extracellular space] <-> UMP [periplasm]. UMP transport via diffusion (extracellular to periplasm), encoded by ompC or ompF or ompN or phoE.
- Uracil [extracellular space] <-> Uracil [periplasm]. Uracil transport via diffusion (extracellular to periplasm), encoded by ompN or phoE or ompF or ompC.
- Urea [extracellular space] <-> Urea [periplasm]. Urea transport via diffusion (extracellular to periplasm), encoded by ompN or phoE or ompF or ompC.
- L-Valine [extracellular space] <-> L-Valine [periplasm]. L-valine transport via diffusion (extracellular to periplasm), encoded by ompN or phoE or ompF or ompC.
- Xanthine [extracellular space] <-> Xanthine [periplasm]. Xanthine transport via diffusion (extracellular to periplasm), encoded by ompN or phoE or ompF or ompC.
- Xanthosine 5'-phosphate [extracellular space] <-> Xanthosine 5'-phosphate [periplasm]. XMP transport via diffusion (extracellular to periplasm), encoded by ompN or phoE or ompF or ompC.
- Xanthosine [extracellular space] <-> Xanthosine [periplasm]. Xanthosine transport via diffusion (extracellular to periplasm), encoded by ompN or phoE or ompF or ompC.
- L-Xylulose [extracellular space] <-> L-Xylulose [periplasm]. L-xylulose transport via diffusion (extracellular to periplasm), encoded by ompN or phoE or ompF or ompC.
- D-Xylose [extracellular space] <-> D-Xylose [periplasm]. D-xylose transport via diffusion (extracellular to periplasm), encoded by ompN or phoE or ompF or ompC.
- Zinc [extracellular space] <-> Zinc [periplasm]. Zinc (Zn+2) transport via diffusion (extracellular to periplasm), encoded by ompN or phoE or ompF or ompC.